AGORA2 Acinetobacter baumannii OIFC189: Unassigned
Organism: Acinetobacter baumannii OIFC189
5 reactions and 4 genes.

reaction | equation | compartment | EC | gene rule | PMID
Propanoate:CoA ligase (AMP-forming) irreversible | ATP + proton + Propionate => Propinol adenylate + Diphosphate | cytosol | - | ACIN5189_RS17180 | -
Propinol Adenylate:Coa Ligase (AMP-Forming) Ec:6.2.1.17 Ec:6.2.1.1 | Propinol adenylate + Coenzyme A <=> AMP + proton + Propanoyl-CoA | cytosol | 6.2.1.17 | ACIN5189_RS17180 | -
ATP:(R)-Glycerate 3-Phosphotransferase Ec:2.7.1.31 | ATP + D-glycerate => 3-Phospho-D-glycerate + ADP + proton | cytosol | 2.7.1.31 | ACIN5189_RS12375 | -
Isocitrate:NADP+ Oxidoreductase (Decarboxylating) Ec:1.1.1.42 | Isocitrate + Nicotinamide adenine dinucleotide phosphate <=> oxalatosuccinate(3-) + proton + Nicotinamide adenine dinucleotide phosphate - reduced | cytosol | 1.1.1.42 | ACIN5189_RS13320 or ACIN5189_RS13330 | -
Oxalosuccinate:NADP+ Oxidoreductase (Decarboxylating) Ec:1.1.1.42 | oxalatosuccinate(3-) + proton => 2-Oxoglutarate + Carbon dioxide | cytosol | 1.1.1.42 | ACIN5189_RS13320 or ACIN5189_RS13330 | -